# Cardiolipin Biosynthesis CL(12:0/19:0/20:0/20:0) (SMP0191374)

Organism: Homo sapiens
Category: Metabolic

## Description
Cardiolipin (CL) is an important component of the inner mitochondrial membrane where it constitutes about 20% of the total lipid composition. It is essential for the optimal function of numerous enzymes that are involved in mitochondrial energy metabolism (Wikipedia). Cardiolipin biosynthesis occurs mainly in the mitochondria, but there also exists an alternative synthesis route for CDP-diacylglycerol that takes place in the endoplasmic reticulum. This second route may supplement this pathway. All membrane-localized enzymes are coloured dark green in the image. First, dihydroxyacetone phosphate (or glycerone phosphate) from glycolysis is used by the cytosolic enzyme glycerol-3-phosphate dehydrogenase [NAD(+)] to synthesize sn-glycerol 3-phosphate. Second, the mitochondrial outer membrane enzyme glycerol-3-phosphate acyltransferase esterifies an acyl-group to the sn-1 position of sn-glycerol 3-phosphate to form 1-acyl-sn-glycerol 3-phosphate (lysophosphatidic acid or LPA). Third, the enzyme 1-acyl-sn-glycerol-3-phosphate acyltransferase converts LPA into phosphatidic acid (PA or 1,2-diacyl-sn-glycerol 3-phosphate) by esterifying an acyl-group to the sn-2 position of the glycerol backbone. PA is then transferred to the inner mitochondrial membrane to continue cardiolipin synthesis. Fourth, magnesium-dependent phosphatidate cytidylyltransferase catalyzes the conversion of PA into CDP-diacylglycerol. Fifth, CDP-diacylglycerol--glycerol-3-phosphate 3-phosphatidyltransferase synthesizes phosphatidylglycerophosphate (PGP). Sixth, phosphatidylglycerophosphatase and protein-tyrosine phosphatase dephosphorylates PGP to form phosphatidylglycerol (PG). Last, cardiolipin synthase catalyzes the synthesis of cardiolipin by transferring a phosphatidyl group from a second CDP-diacylglycerol to PG. It requires a divalent metal cation cofactor.

## Reactions among these elements
1. Dihydroxyacetone phosphate + NADH => Glycerol 3-phosphate + NAD; catalyst: Glycerol-3-phosphate dehydrogenase [NAD(+)], cytoplasmic (GPD1)
2. Lauroyl-CoA + Glycerol 3-phosphate => Coenzyme A + LysoPA(12:0/0:0); catalyst: Glycerol-3-phosphate acyltransferase (GPAM), glycerol-3-phosphate acyltransferase

## Proteins
Glycerol-3-phosphate dehydrogenase [NAD(+)], cytoplasmic (GPD1, P21695); 1-Acyl-sn-glycerol-3-phosphate acyltransferase epsilon (AGPAT5, Q9NUQ2); Phosphatidate cytidylyltransferase 2 (CDS2, O95674); CDP-diacylglycerol--glycerol-3-phosphate 3-phosphatidyltransferase, mitochondrial (PGS1, Q32NB8); Phosphatidylglycerophosphatase and protein-tyrosine phosphatase 1 (PTPMT1, Q8WUK0); Cardiolipin synthase (CRLS1, Q9UJA2); Glycerol-3-phosphate acyltransferase

## Genes in the diagram
GPAM

## Metabolites
CDP-DG(20:0/20:0); Coenzyme A; Cytidine monophosphate; Cytidine triphosphate; Dihydroxyacetone phosphate; Glycerol 3-phosphate; Hydrogen Ion; Lauroyl-CoA; LysoPA(12:0/0:0); NAD; NADH; Nonadecanoyl-CoA; PG(16:0/16:0); Phosphate; Pyrophosphate; Water

## References
PMID 16678169, PMID 21173190, PMID 22409430, PMID 18238778, PMID 24549054, PMID 7772607, PMID 14702039, PMID 17974005